One subsystem of Lactobacillus plantarum strain ATCC 8014 (Tjmoutinho/Lactobacillus), a genome-scale metabolic model of Lactiplantibacillus plantarum: 3 reactions and 3 genes.
The model file names no subsystems; reactions are grouped by the subsystem or pathway that their identifiers have in BiGG, VMH, KEGG or MetaCyc, so a group may be only a fragment of its pathway.

reaction | equation | compartment | EC | gene rule | PMID
N-Acetyl-beta-alanine amidohydrolase | H2O + N-Acetyl-beta-alanine ⇌ Acetate + beta-Alanine | cytosol | 3.5.1.21 | 1590_._602_._peg_._1359 | -
beta-alanyl-CoA ammonia-lyase (acryloyl-CoA-forming) | beta-Alanyl-CoA ⇌ NH3 + Acrylyl-CoA | cytosol | 4.3.1.6 | 1590_._602_._peg_._2766 | -
L-aspartate 1-carboxy-lyase (beta-alanine-forming) | L-Aspartate + H+ → CO2 + beta-Alanine | cytosol | 4.1.1.11, 4.1.1.15 | 1590_._602_._peg_._408 | -

Subsystem: beta-Alanine metabolism